1781.90 (emmamglass/ProbioticsAndWomensHealth): Penicillin and cephalosporin biosynthesis
Organism: Mycobacterium marinum
4 reactions and 6 genes.
The model file names no subsystems; reactions are grouped by the subsystem or pathway that their identifiers have in BiGG, VMH, KEGG or MetaCyc, so a group may be only a fragment of its pathway.
The model names genes by KEGG entries, such as mli:MULP_02569. These are probably homologs, not this organism's own genes.

1. cephalosporin C:oxygen oxidoreductase (deaminating) (rxn05110_c), EC 1.4.3.3
   O2 + Cephalosporin C + H2O -> NH3 + H2O2 + 7-(5-Carboxyl-5-oxopentanyl)aminocephalosporinate  (cytosol)
   Genes: mli:MULP_02569 or mmi:MMAR_2477

2. rxn03615 (rxn03615_c)
   7a-Hydroxy-o-carbamoyl-deacetylcephalosporin C + S-Adenosyl-L-methionine <-> Cephamycin C + S-Adenosyl-homocysteine + H+  (cytosol)
   Genes: sct:SCAT_5679

3. Cephalosporin-C acetylhdrolase (rxn02196_c), EC 3.1.1.41
   Cephalosporin C + H2O <-> Deacetylcephalosporin C + Acetate + H+  (cytosol)
   Genes: ido:I598_3177

4. N-(5-Amino-5-Carboxypentanoyl)-L-Cysteinyl-D-Valine Synthase (rxn19004_c), EC 6.3.2.26
   L-Valine + H2O + 3 ATP + L-Cysteine + L-2-Aminoadipate -> ACV + 3 PPi + 3 AMP + 6 H+  (cytosol)
   Genes: sct:SCAT_5684 or amyy:YIM_39185

Genes: mli:MULP_02569, mmi:MMAR_2477, sct:SCAT_5679, ido:I598_3177, sct:SCAT_5684, amyy:YIM_39185